204.182 (emmamglass/ProbioticsAndWomensHealth): D-Alanine metabolism
Organism: Campylobacter showae
3 reactions and 4 genes.
The model file names no subsystems; reactions are grouped by the subsystem or pathway that their identifiers have in BiGG, VMH, KEGG or MetaCyc, so a group may be only a fragment of its pathway.
Gene identifiers with a prefix, such as crx:CRECT_1858, appear to be sequence matches in KEGG and can belong to other species.

1. ALAR (rxn38030_c), EC 5.1.1.1
   L-Alanine ⇌ D-Alanine  (cytosol)
   Genes: crx:CRECT_1858

2. ALAALAr (rxn38070_c), EC 6.3.2.4
   ATP + 2 D-Alanine → ADP + Phosphate + H+ + Ala-Ala  (cytosol)
   Genes: crx:CRECT_1185 or nue:C5F50_06700

3. D-Alanine Aminotransferase (rxn27774_c), EC 2.6.1.21
   2-Oxoglutarate + D-Alanine ⇌ Pyruvate + D-Glutamate  (cytosol)
   Genes: crx:CRECT_0986

Genes: crx:CRECT_1858, crx:CRECT_1185, nue:C5F50_06700, crx:CRECT_0986